Cardiolipin Biosynthesis CL(18:2(9Z,12Z)/22:5(4Z,7Z,10Z,13Z,16Z)/22:6(4Z,7Z,10Z,13Z,16Z,19Z)/14:0) (SMP0218651)

Organism: Homo sapiens
Category: Metabolite Pathway / Metabolic

Description:
Cardiolipin (CL) is an important component of the inner mitochondrial membrane where it constitutes about 20% of the total lipid composition. It is essential for the optimal function of numerous enzymes that are involved in mitochondrial energy metabolism (Wikipedia). Cardiolipin biosynthesis occurs mainly in the mitochondria, but there also exists an alternative synthesis route for CDP-diacylglycerol that takes place in the endoplasmic reticulum. This second route may supplement this pathway. All membrane-localized enzymes are coloured dark green in the image. First, dihydroxyacetone phosphate (or glycerone phosphate) from glycolysis is used by the cytosolic enzyme glycerol-3-phosphate dehydrogenase [NAD(+)] to synthesize sn-glycerol 3-phosphate. Second, the mitochondrial outer membrane enzyme glycerol-3-phosphate acyltransferase esterifies an acyl-group to the sn-1 position of sn-glycerol 3-phosphate to form 1-acyl-sn-glycerol 3-phosphate (lysophosphatidic acid or LPA). Third, the enzyme 1-acyl-sn-glycerol-3-phosphate acyltransferase converts LPA into phosphatidic acid (PA or 1,2-diacyl-sn-glycerol 3-phosphate) by esterifying an acyl-group to the sn-2 position of the glycerol backbone. PA is then transferred to the inner mitochondrial membrane to continue cardiolipin synthesis. Fourth, magnesium-dependent phosphatidate cytidylyltransferase catalyzes the conversion of PA into CDP-diacylglycerol. Fifth, CDP-diacylglycerol--glycerol-3-phosphate 3-phosphatidyltransferase synthesizes phosphatidylglycerophosphate (PGP). Sixth, phosphatidylglycerophosphatase and protein-tyrosine phosphatase dephosphorylates PGP to form phosphatidylglycerol (PG). Last, cardiolipin synthase catalyzes the synthesis of cardiolipin by transferring a phosphatidyl group from a second CDP-diacylglycerol to PG. It requires a divalent metal cation cofactor.

References:
PMID 16678169, PMID 21173190, PMID 22409430, PMID 16460752, PMID 24549054, PMID 7772607, PMID 14702039, PMID 17974005